Cardiolipin Biosynthesis CL(18:0/20:3(11Z,14Z,17Z)/18:1(9Z)/18:4(6Z,9Z,12Z,15Z)) (SMP0247951)

Organism: Homo sapiens
Category: Metabolite Pathway / Metabolic

Summary:
Cardiolipin (CL) is an important component of the inner mitochondrial membrane where it constitutes about 20% of the total lipid composition. It is essential for the optimal function of numerous enzymes that are involved in mitochondrial energy metabolism (Wikipedia). Cardiolipin biosynthesis occurs mainly in the mitochondria, but there also exists an alternative synthesis route for CDP-diacylglycerol that takes place in the endoplasmic reticulum. This second route may supplement this pathway. All membrane-localized enzymes are coloured dark green in the image. First, dihydroxyacetone phosphate (or glycerone phosphate) from glycolysis is used by the cytosolic enzyme glycerol-3-phosphate dehydrogenase [NAD(+)] to synthesize sn-glycerol 3-phosphate. Second, the mitochondrial outer membrane enzyme glycerol-3-phosphate acyltransferase esterifies an acyl-group to the sn-1 position of sn-glycerol 3-phosphate to form 1-acyl-sn-glycerol 3-phosphate (lysophosphatidic acid or LPA). Third, the enzyme 1-acyl-sn-glycerol-3-phosphate acyltransferase converts LPA into phosphatidic acid (PA or 1,2-diacyl-sn-glycerol 3-phosphate) by esterifying an acyl-group to the sn-2 position of the glycerol backbone. PA is then transferred to the inner mitochondrial membrane to continue cardiolipin synthesis. Fourth, magnesium-dependent phosphatidate cytidylyltransferase catalyzes the conversion of PA into CDP-diacylglycerol. Fifth, CDP-diacylglycerol--glycerol-3-phosphate 3-phosphatidyltransferase synthesizes phosphatidylglycerophosphate (PGP). Sixth, phosphatidylglycerophosphatase and protein-tyrosine phosphatase dephosphorylates PGP to form phosphatidylglycerol (PG). Last, cardiolipin synthase catalyzes the synthesis of cardiolipin by transferring a phosphatidyl group from a second CDP-diacylglycerol to PG. It requires a divalent metal cation cofactor.

Reactions among these elements:
1. Dihydroxyacetone phosphate + NADH => Glycerol 3-phosphate + NAD; catalyst: Glycerol-3-phosphate dehydrogenase [NAD(+)], cytoplasmic (GPD1)

Proteins:
Glycerol-3-phosphate dehydrogenase [NAD(+)], cytoplasmic (GPD1, P21695); 1-Acyl-sn-glycerol-3-phosphate acyltransferase epsilon (AGPAT5, Q9NUQ2); Phosphatidate cytidylyltransferase 2 (CDS2, O95674); CDP-diacylglycerol--glycerol-3-phosphate 3-phosphatidyltransferase, mitochondrial (PGS1, Q32NB8); Phosphatidylglycerophosphatase and protein-tyrosine phosphatase 1 (PTPMT1, Q8WUK0); Cardiolipin synthase (CRLS1, Q9UJA2); Glycerol-3-phosphate acyltransferase

Genes in the diagram:
GPAM

Metabolites:
Coenzyme A; Cytidine monophosphate; Cytidine triphosphate; Dihydroxyacetone phosphate; Eicosatrienoyl-CoA; Glycerol 3-phosphate; Heptadecanoyl-CoA; Hydrogen Ion; LysoPA(18:0/0:0); NAD; NADH; PG(16:0/16:0); Phosphate; Pyrophosphate; Water

References:
PMID 16678169, PMID 21173190, PMID 22409430, PMID 18238778, PMID 16460752, PMID 24549054, PMID 7772607, PMID 14702039, PMID 17974005